One subsystem of KBase model GCF_001652485.1, a genome-scale metabolic model of Brucella pseudogrignonensis: 53 reactions and 53 genes.
The model file names no subsystems; reactions are grouped by the subsystem or pathway that their identifiers have in BiGG, VMH, KEGG or MetaCyc, so a group may be only a fragment of its pathway.

1. inosine:phosphate alpha-D-ribosyltransferase, EC 2.4.2.1, 2.4.2.15
   Phosphate + Inosine ⇌ HYXN + Ribose 1-phosphate  (cytosol)
   Genes: A8A54_RS15140
   KEGG R01863

2. IMP:diphosphate phospho-D-ribosyltransferase, EC 2.4.2.8
   PRPP + HYXN → PPi + H+ + IMP  (cytosol)
   Genes: A8A54_RS16805
   KEGG R01132

3. IMP:L-aspartate ligase (GDP-forming), EC 6.3.4.4
   GTP + L-Aspartate + IMP → Phosphate + GDP + 2 H+ + Adenylosuccinate  (cytosol)
   Genes: A8A54_RS08610
   KEGG R01135

4. N6-(1,2-dicarboxyethyl)AMP AMP-lyase (fumarate-forming), EC 4.3.2.2
   Adenylosuccinate ⇌ AMP + Fumarate  (cytosol)
   Genes: A8A54_RS03825
   KEGG R01083

5. 1-(5'-Phosphoribosyl)-5-amino-4-(N-succinocarboxamide)-imidazole AMP-lyase, EC 4.3.2.2
   SAICAR ⇌ H+ + Fumarate + AICAR  (cytosol)
   Genes: A8A54_RS03825
   KEGG R04559

6. 10-Formyltetrahydrofolate:5'-phosphoribosyl-5-amino-4-imidazolecarboxamide formyltransferase, EC 2.1.2.3
   10-Formyltetrahydrofolate + AICAR ⇌ Tetrahydrofolate + FAICAR  (cytosol)
   Genes: A8A54_RS09235
   KEGG R04560

7. 10-Formyltetrahydrofolate:5'-phosphoribosylglycinamide formyltransferase, EC 2.1.2.2
   10-Formyltetrahydrofolate + GAR ⇌ H+ + Tetrahydrofolate + N-Formyl-GAR  (cytosol)
   Genes: A8A54_RS03115
   KEGG R04325

8. 5'-Phosphoribosylformylglycinamide:L-glutamine amido-ligase (ADP-forming), EC 6.3.5.3
   H2O + ATP + L-Glutamine + N-Formyl-GAR → ADP + Phosphate + L-Glutamate + H+ + 5'-Phosphoribosylformylglycinamidine  (cytosol)
   Genes: A8A54_RS03760 and A8A54_RS03785 and A8A54_RS03790
   KEGG R04463

9. 2-(Formamido)-N1-(5-phosphoribosyl)acetamidine cyclo-ligase (ADP-forming), EC 6.3.3.1
   ATP + 5'-Phosphoribosylformylglycinamidine ⇌ ADP + Phosphate + H+ + AIR  (cytosol)
   Genes: A8A54_RS03120
   KEGG R04208

10. IMP 1,2-hydrolase (decyclizing), EC 2.1.2.3, 3.5.4.10
   H2O + IMP ⇌ FAICAR  (cytosol)
   Genes: A8A54_RS09235
   KEGG R01127

11. IMP:NAD+ oxidoreductase, EC 1.1.1.205
   H2O + NAD + IMP ⇌ NADH + H+ + XMP  (cytosol)
   Genes: A8A54_RS09605
   KEGG R01130

12. Xanthosine-5'-phosphate:ammonia ligase (AMP-forming), EC 6.3.4.1, 6.3.5.2
   ATP + NH3 + XMP → PPi + AMP + 3 H+ + GMP  (cytosol)
   KEGG R01230

13. ATP:GMP phosphotransferase, EC 2.7.4.8
   ATP + H+ + GMP ⇌ ADP + GDP  (cytosol)
   Genes: A8A54_RS05075 and A8A54_RS02120
   KEGG R00332

14. hypoxanthine:NAD+ oxidoreductase, EC 1.17.1.4
   H2O + NAD + HYXN ⇌ NADH + H+ + XAN  (cytosol)
   Genes: A8A54_RS01475 or A8A54_RS01470 or A8A54_RS01470
   KEGG R01768

15. xanthine:NAD+ oxidoreductase, EC 1.1.1.204, 1.17.1.4
   H2O + NAD + XAN → NADH + H+ + Urate  (cytosol)
   Genes: A8A54_RS01470 and A8A54_RS01475
   KEGG R02103

16. Xanthosine ribohydrolase, EC 3.2.2.1, 3.2.2.8
   H2O + Xanthosine ⇌ D-Ribose + XAN  (cytosol)
   Genes: A8A54_RS11190 and A8A54_RS20110
   KEGG R02143

17. Adenosine ribohydrolase, EC 3.2.2.1, 3.2.2.7, 3.2.2.8
   H2O + Adenosine ⇌ D-Ribose + Adenine  (cytosol)
   Genes: A8A54_RS11190 and A8A54_RS20110
   KEGG R01245

18. Inosine ribohydrolase, EC 3.2.2.1, 3.2.2.2, 3.2.2.8
   H2O + Inosine ⇌ D-Ribose + HYXN  (cytosol)
   Genes: A8A54_RS11190 and A8A54_RS20110
   KEGG R01770

19. Guanosine ribohydrolase, EC 3.2.2.1, 3.2.2.8
   H2O + Guanosine ⇌ D-Ribose + Guanine  (cytosol)
   Genes: A8A54_RS11190 and A8A54_RS20110
   KEGG R01677

20. guanosine:phosphate alpha-D-ribosyltransferase, EC 2.4.2.1, 2.4.2.15
   Phosphate + Guanosine ⇌ Guanine + Ribose 1-phosphate  (cytosol)
   Genes: A8A54_RS15140
   KEGG R02147

21. GMP:diphosphate 5-phospho-alpha-D-ribosyltransferase, EC 2.4.2.22, 2.4.2.7, 2.4.2.8
   PRPP + Guanine → PPi + H+ + GMP  (cytosol)
   Genes: A8A54_RS16805 or A8A54_RS04835
   KEGG R01229

22. Deoxyguanosine:orthophosphate ribosyltransferase, EC 2.4.2.1, 2.4.2.4
   Phosphate + Deoxyguanosine ⇌ Guanine + deoxyribose-1-phosphate  (cytosol)
   Genes: A8A54_RS15140
   KEGG R01969

23. Guanine aminohydrolase, EC 3.5.4.3
   H2O + H+ + Guanine → NH3 + XAN  (cytosol)
   Genes: A8A54_RS01495
   KEGG R01676

24. XMP:pyrophosphate phosphoribosyltransferase, EC 2.4.2.22, 2.4.2.8
   PRPP + XAN → PPi + H+ + XMP  (cytosol)
   Genes: A8A54_RS16805 or A8A54_RS04835
   KEGG R02142

25. Xanthosine:orthophosphate ribosyltransferase, EC 2.4.2.-, 2.4.2.1
   Phosphate + Xanthosine ⇌ XAN + Ribose 1-phosphate  (cytosol)
   Genes: A8A54_RS15140
   KEGG R02297

26. Adenosine:phosphate alpha-D-ribosyltransferase, EC 2.4.2.1
   Phosphate + Adenosine ⇌ Adenine + Ribose 1-phosphate  (cytosol)
   Genes: A8A54_RS15140
   KEGG R01561

27. Adenine aminohydrolase, EC 3.5.4.2
   H2O + H+ + Adenine → NH3 + HYXN  (cytosol)
   Genes: A8A54_RS16410 and A8A54_RS14355
   KEGG R01244

28. Deoxyinosine:orthophosphate ribosyltransferase, EC 2.4.2.1, 2.4.2.4
   Phosphate + Deoxyinosine ⇌ HYXN + deoxyribose-1-phosphate  (cytosol)
   Genes: A8A54_RS15140
   KEGG R02748

29. Deoxyadenosine:orthophosphate ribosyltransferase, EC 2.4.2.1
   Phosphate + Deoxyadenosine ⇌ Adenine + deoxyribose-1-phosphate  (cytosol)
   Genes: A8A54_RS15140
   KEGG R02557

30. AMP phosphoribohydrolase, EC 3.2.2.4
   H2O + AMP ⇌ ribose-5-phosphate + Adenine  (cytosol)
   Genes: A8A54_RS02745
   KEGG R00182

31. AMP:diphosphate phospho-D-ribosyltransferase, EC 2.4.2.7, 2.4.2.8
   PRPP + Adenine → PPi + AMP + H+  (cytosol)
   Genes: A8A54_RS13410 and A8A54_RS07260
   KEGG R00190

32. guanosine-3',5'-bis(diphosphate) 3'-diphosphohydrolase, EC 3.1.7.2
   H2O + Guanosine 3',5'-bis(diphosphate) → PPi + GDP  (cytosol)
   Genes: A8A54_RS02845
   KEGG R00336

33. (S)-ureidoglycolate amidohydrolase (decarboxylating), EC 3.5.1.116, 3.5.3.19
   H2O + 2 H+ + Ureidoglycolate → CO2 + 2 NH3 + Glyoxalate  (cytosol)
   Genes: A8A54_RS02385
   KEGG R00469

34. ATP:AMP phosphotransferase, EC 2.7.4.3
   ATP + AMP + H+ ⇌ 2 ADP  (cytosol)
   Genes: A8A54_RS05670
   KEGG R00127

35. 1-(5-Phospho-D-ribosyl)-5-amino-4-imidazolecarboxylate carboxy-lyase, EC 4.1.1.21
   H+ + 5'-Phosphoribosyl-4-carboxy-5-aminoimidazole → CO2 + AIR  (cytosol)
   Genes: (A8A54_RS08910 and A8A54_RS08905) or A8A54_RS08910 or A8A54_RS08905
   KEGG R04209

36. (S)-Ureidoglycolate:NADP+ oxidoreductase, EC 1.1.1.154
   NADP + Ureidoglycolate ⇌ NADPH + H+ + Oxalurate  (cytosol)
   Genes: A8A54_RS20165
   KEGG R02936

37. (S)-Ureidoglycolate:NAD+ oxidoreductase, EC 1.1.1.154, 1.1.1.350
   NAD + Ureidoglycolate ⇌ NADH + H+ + Oxalurate  (cytosol)
   Genes: A8A54_RS20165
   KEGG R02935

38. rxn04457
   5-Hydroxy-2-oxo-4-ureido-2,5-dihydro-1H-imidazole-5-carboxylate → CO2 + (R)-Allantoin  (cytosol)
   KEGG R06605

39. 5-phosphoribosylamine:diphosphate phospho-alpha-D-ribosyltransferase (glutamate-amidating), EC 2.4.2.14
   H2O + L-Glutamine + PRPP → PPi + L-Glutamate + H+ + 5-Phosphoribosylamine  (cytosol)
   Genes: A8A54_RS02040
   KEGG R01072

40. 5-Phospho-D-ribosylamine:glycine ligase (ADP-forming), EC 6.3.4.13
   ATP + Glycine + 5-Phosphoribosylamine → ADP + Phosphate + H+ + GAR  (cytosol)
   Genes: A8A54_RS01865
   KEGG R04144

41. ATP:GDP phosphotransferase, EC 2.7.4.6
   ATP + GDP ⇌ ADP + GTP  (cytosol)
   Genes: A8A54_RS03040
   KEGG R00330

42. ATP:(d)GMP phosphotransferase, EC 2.7.4.12, 2.7.4.8
   ATP + H+ + dGMP ⇌ ADP + dGDP  (cytosol)
   Genes: A8A54_RS05075 and A8A54_RS02120
   KEGG R02090

43. ATP:dGDP phosphotransferase, EC 2.7.4.6
   ATP + dGDP ⇌ ADP + dGTP  (cytosol)
   Genes: A8A54_RS03040
   KEGG R01857

44. 1-(5-Phosphoribosyl)-5-amino-4-carboxyimidazole:L-aspartate ligase (ADP-forming), EC 6.3.2.6
   ATP + L-Aspartate + 5'-Phosphoribosyl-4-carboxy-5-aminoimidazole → ADP + Phosphate + H+ + SAICAR  (cytosol)
   Genes: A8A54_RS03795
   KEGG R04591

45. ATP:IDP phosphotransferase, EC 2.7.4.6
   ATP + IDP ⇌ ADP + ITP  (cytosol)
   Genes: A8A54_RS03040
   KEGG R00722

46. 2'-Deoxyadenosine 5'-diphosphate:oxidized-thioredoxin 2'-oxidoreductase, EC 1.17.4.1
   ADP + trdrd → H2O + dADP + trdox  (cytosol)
   Genes: A8A54_RS10505 and A8A54_RS10495 and A8A54_RS10500
   KEGG R02017

47. ATP:dAMP phosphotransferase, EC 2.7.4.11, 2.7.4.3
   ATP + H+ + dAMP ⇌ ADP + dADP  (cytosol)
   Genes: A8A54_RS05670
   KEGG R01547

48. ATP:dADP phosphotransferase, EC 2.7.4.6
   ATP + dADP ⇌ ADP + dATP  (cytosol)
   Genes: A8A54_RS03040
   KEGG R01137

49. ATP:sulfate adenylyltransferase, EC 2.7.7.4
   ATP + Sulfate ⇌ PPi + APS  (cytosol)
   Genes: A8A54_RS00700 or A8A54_RS00705
   KEGG R00529

50. ATP:adenylylsulfate 3'-phosphotransferase, EC 2.7.1.25
   ATP + APS ⇌ ADP + 3-phosphoadenylylsulfate + H+  (cytosol)
   Genes: A8A54_RS00705
   KEGG R00509

51. ATP:GTP 3'-diphosphotransferase, EC 2.7.6.5
   ATP + GTP ⇌ AMP + 2 H+ + Guanosine 5'-triphosphate,3'-diphosphate  (cytosol)
   Genes: A8A54_RS02845
   KEGG R00429

52. Urea amidohydrolase, EC 3.5.1.5
   H2O + 2 H+ + Urea → CO2 + 2 NH3  (cytosol)
   Genes: (A8A54_RS11415 and A8A54_RS20260 and A8A54_RS11420 and A8A54_RS20265 and A8A54_RS11405 and A8A54_RS20255) or (A8A54_RS20270 and A8A54_RS11430 and A8A54_RS20280 and A8A54_RS11425 and A8A54_RS20245 and A8A54_RS11435 and A8A54_RS20275 and A8A54_RS11400)
   KEGG R00131

53. 2'-Deoxyguanosine 5'-diphosphate:oxidized-thioredoxin 2'-oxidoreductase, EC 1.17.4.1
   GDP + trdrd → H2O + dGDP + trdox  (cytosol)
   Genes: A8A54_RS10505 and A8A54_RS10495 and A8A54_RS10500
   KEGG R02019

Genes: A8A54_RS16805, A8A54_RS15140, A8A54_RS03825, A8A54_RS01475, A8A54_RS01470, A8A54_RS00705, A8A54_RS02845, A8A54_RS02385, A8A54_RS05670, A8A54_RS16410, A8A54_RS14355, A8A54_RS02745, A8A54_RS08910, A8A54_RS08905, A8A54_RS20165, A8A54_RS11190, A8A54_RS20110, A8A54_RS13410, A8A54_RS07260, A8A54_RS02040, A8A54_RS03040, A8A54_RS08610, A8A54_RS05075, A8A54_RS02120, A8A54_RS04835, A8A54_RS03795, A8A54_RS09235, A8A54_RS01865, A8A54_RS10505, A8A54_RS10495, A8A54_RS10500, A8A54_RS00700, A8A54_RS11415, A8A54_RS20260, A8A54_RS11420, A8A54_RS20265, A8A54_RS11405, A8A54_RS20255, A8A54_RS20270, A8A54_RS11430, A8A54_RS20280, A8A54_RS11425, A8A54_RS20245, A8A54_RS11435, A8A54_RS20275, A8A54_RS11400, A8A54_RS03120, A8A54_RS09605, A8A54_RS03760, A8A54_RS03785, A8A54_RS03790, A8A54_RS01495, A8A54_RS03115

Subsystem: Purine metabolism